One subsystem of Mergem of iYO844 translated to bigg (mergem v1.1.0) (felipeg210303/B.-subtilis-FBA), a genome-scale metabolic model of Bacillus subtilis subsp. subtilis str. 168: 14 reactions and 18 genes.
The model file names no subsystems; reactions are grouped by the subsystem or pathway that their identifiers have in BiGG, VMH, KEGG or MetaCyc, so a group may be only a fragment of its pathway.

- Acetyl-CoA + ATP + Bicarbonate => ADP + H+ + Malonyl CoA + Phosphate in the cytosol. Acetyl-CoA carboxylase (EC 6.4.1.2), encoded by accA and accD and accB and accC and birA.
- 14 H+ + Isobutyryl-CoA + 5 Malonyl CoA + 10 NADPH => 5 CO2 + 6 CoA + Fatty acid (Iso-C14:0) + 4 H2O + 10 NADP+ in the cytosol. B-ketoacyl synthetase (Iso-C14:0) (EC 2.3.1.41), encoded by (fabD and fabF and fabG and fabHA and fabI and ycsD) or (fabD and fabF and fabG and fabHB and fabL and fabZ).
- Acetyl-CoA + 23 H+ + 8 Malonyl CoA + 16 NADPH => 8 CO2 + 9 CoA + 7 H2O + 16 NADP+ + Octadecanoate (n-C18:0) in the cytosol. B-ketoacyl synthetase (octadecanoate) (EC 2.3.1.41), encoded by (fabD and fabF and fabG and fabHA and fabI and ycsD) or (fabD and fabF and fabG and fabHB and fabL and fabZ).
- Acetyl-CoA + 22 H+ + 8 Malonyl CoA + 15 NADPH => 8 CO2 + 9 CoA + 7 H2O + 15 NADP+ + Octadecenoate (n-C18:1) in the cytosol. B-ketoacyl synthetase (n-C18:1), encoded by (fabD and fabF and fabG and fabHB and fabL and fabZ) or (fabD and fabF and fabG and fabHA and fabI and ycsD).
- 14 H+ + Isovaleryl-CoA + 5 Malonyl CoA + 10 NADPH => 5 CO2 + 6 CoA + Fatty acid (Iso-C15:0) + 4 H2O + 10 NADP+ in the cytosol. B-ketoacyl synthetase (Iso-C15:0) (EC 2.3.1.41), encoded by (fabD and fabF and fabG and fabHB and fabL and fabZ) or (fabD and fabF and fabG and fabHA and fabI and ycsD).
- 2-Methylbutanoyl-CoA + 14 H+ + 5 Malonyl CoA + 10 NADPH => 5 CO2 + 6 CoA + Fatty acid (Anteiso-C15:0) + 4 H2O + 10 NADP+ in the cytosol. B-ketoacyl synthetase (Anteiso-C15:0) (EC 2.3.1.41), encoded by (fabD and fabF and fabG and fabHA and fabI and ycsD) or (fabD and fabF and fabG and fabHB and fabL and fabZ).
- 16 H+ + Isobutyryl-CoA + 6 Malonyl CoA + 11 NADPH => 6 CO2 + 7 CoA + Fatty acid (Iso-C16:1) + 5 H2O + 11 NADP+ in the cytosol. B-ketoacyl synthetase (Iso-C16:1) (EC 2.3.1.41), encoded by (fabD and fabF and fabG and fabHB and fabL and fabZ) or (fabD and fabF and fabG and fabHA and fabI and ycsD).
- 17 H+ + Isobutyryl-CoA + 6 Malonyl CoA + 12 NADPH => 6 CO2 + 7 CoA + Fatty acid (iso-C16:0) + 5 H2O + 12 NADP+ in the cytosol. B-ketoacyl synthetase (Iso-C16:0) (EC 2.3.1.41), encoded by (fabD and fabF and fabG and fabHA and fabI and ycsD) or (fabD and fabF and fabG and fabHB and fabL and fabZ).
- Acetyl-CoA + 19 H+ + 7 Malonyl CoA + 13 NADPH => 7 CO2 + 8 CoA + 6 H2O + Hexadecenoate (n-C16:1) + 13 NADP+ in the cytosol. B-ketoacyl synthetase (n-C16:1), encoded by (fabD and fabF and fabG and fabHA and fabI and ycsD) or (fabD and fabF and fabG and fabHB and fabL and fabZ).
- 16 H+ + Isovaleryl-CoA + 6 Malonyl CoA + 11 NADPH => 6 CO2 + 7 CoA + Fatty acid (Iso-C17:1) + 5 H2O + 11 NADP+ in the cytosol. B-ketoacyl synthetase (Iso-C17:1) (EC 2.3.1.41), encoded by (fabD and fabF and fabG and fabHB and fabL and fabZ) or (fabD and fabF and fabG and fabHA and fabI and ycsD).
- 2-Methylbutanoyl-CoA + 16 H+ + 6 Malonyl CoA + 11 NADPH => 6 CO2 + 7 CoA + Fatty acid (Anteiso-C17:1) + 5 H2O + 11 NADP+ in the cytosol. B-ketoacyl synthetase (Anteiso-C17:1) (EC 2.3.1.41), encoded by (fabD and fabF and fabG and fabHA and fabI and ycsD) or (fabD and fabF and fabG and fabHB and fabL and fabZ).
- 17 H+ + Isovaleryl-CoA + 6 Malonyl CoA + 12 NADPH => 6 CO2 + 7 CoA + Fatty acid (Iso-C17:0) + 5 H2O + 12 NADP+ in the cytosol. B-ketoacyl synthetase (Iso-C17:0) (EC 2.3.1.41), encoded by (fabD and fabF and fabG and fabHA and fabI and ycsD) or (fabD and fabF and fabG and fabHB and fabL and fabZ).
- 2-Methylbutanoyl-CoA + 17 H+ + 6 Malonyl CoA + 12 NADPH => 6 CO2 + 7 CoA + Fatty acid (Anteiso-C17:0) + 5 H2O + 12 NADP+ in the cytosol. B-ketoacyl synthetase (Anteiso-C17:0) (EC 2.3.1.41), encoded by (fabD and fabF and fabG and fabI and ycsD) or (fabD and fabF and fabG and fabHB and fabL and fabZ).
- ATP + CoA + Tetradecanoate (n-C14:0) <=> AMP + Diphosphate + Tetradecanoyl-CoA (n-C14:0CoA) in the cytosol. Fatty acid  CoA ligase  tetradecanoate, encoded by yhfT or lcfB or ldeI or lcfA.

Genes: accA, accD, accB, accC, birA, fabD, fabF, fabG, fabHA, fabI, ycsD, fabHB, fabL, fabZ, yhfT, lcfB, ldeI, lcfA

Subsystem: Fatty acid synthesis